A KEGG organism pathway
Organism: Bifidobacterium longum subsp. longum F8 (Prokaryotes > Bacteria > Actinomycetota > Bifidobacterium)
Genes are placed on KEGG's reference pathway by orthology. The organism may not use every step.

Reaction sequence 1 (genes listed for only part of it):
1. Pantothenate => D-4'-Phosphopantothenate. ATP + Pantothenate <=> ADP + D-4'-Phosphopantothenate (R03018, EC 2.7.1.33). Catalysed by type III pantothenate kinase: BIL_13950.
2. D-4'-Phosphopantothenate => (R)-4'-Phosphopantothenoyl-L-cysteine. Reaction R04230 or R04231. No gene is listed for this step.
3. (R)-4'-Phosphopantothenoyl-L-cysteine => Pantetheine 4'-phosphate. Reaction R03269. No gene is listed for this step.
4. Pantetheine 4'-phosphate <=> Dephospho-CoA. ATP + Pantetheine 4'-phosphate <=> Diphosphate + Dephospho-CoA (R03035, EC 2.7.7.3). Catalysed by pantetheine-phosphate adenylyltransferase: BIL_15500.
5. Dephospho-CoA => CoA. ATP + Dephospho-CoA <=> ADP + CoA (R00130, EC 2.7.1.24). Catalysed by dephospho-CoA kinase: BIL_12200.

Further reactions:
- L-Valine <=> 3-Methyl-2-oxobutanoic acid. L-Valine + 2-Oxoglutarate <=> 3-Methyl-2-oxobutanoic acid + L-Glutamate (R01214, EC 2.6.1.42). Catalysed by branched-chain amino acid aminotransferase: BIL_10700.
- 3-Aminopropanal => beta-Alanine. 3-Aminopropanal + NAD+ + H2O <=> beta-Alanine + NADH + H+ (R00904, EC 1.2.1.3). Catalysed by aldehyde dehydrogenase (NAD+): BIL_13560.
- Pyruvate => (S)-2-Acetolactate. (S)-2-Acetolactate + CO2 <=> 2 Pyruvate (R00226, EC 2.2.1.6). Catalysed by acetolactate synthase I/III small subunit: BIL_15560.
- (S)-2-Acetolactate => (R)-2,3-Dihydroxy-3-methylbutanoate. (R)-2,3-Dihydroxy-3-methylbutanoate + NADP+ <=> (S)-2-Acetolactate + NADPH + H+ (R04439, EC 1.1.1.86). Catalysed by ketol-acid reductoisomerase: BIL_18350, BIL_18360.
- (R)-2,3-Dihydroxy-3-methylbutanoate => 3-Methyl-2-oxobutanoic acid. (R)-2,3-Dihydroxy-3-methylbutanoate <=> 3-Methyl-2-oxobutanoic acid + H2O (R04441, EC 4.2.1.9). Catalysed by dihydroxy-acid dehydratase: BIL_01900.
- Pantetheine => Pantetheine 4'-phosphate. ATP + Pantetheine <=> ADP + Pantetheine 4'-phosphate (R02971, EC 2.7.1.33). Catalysed by type III pantothenate kinase: BIL_13950.
- N-((R)-Pantothenoyl)-L-cysteine => (R)-4'-Phosphopantothenoyl-L-cysteine. ATP + N-((R)-Pantothenoyl)-L-cysteine <=> ADP + (R)-4'-Phosphopantothenoyl-L-cysteine (R04391, EC 2.7.1.33). Catalysed by type III pantothenate kinase: BIL_13950.

Name of this pathway: Pantothenate and CoA biosynthesis - Bifidobacterium longum subsp. longum F8
KEGG pathway blg00770
Class: Metabolism > Metabolism of cofactors and vitamins
